Pathway: Carbon metabolism - Ascidia mentula (solitary sea squirt)
KEGG pathway amen01200
Organism: Ascidia mentula (solitary sea squirt)
Projected from a reference pathway through KEGG orthologs, so not all of it need apply to this organism.
Only part of this genome's gene assignments is listed here.
Class: Pathway map

Glycine cleavage system (module M00621, partly present):
1) Glycine + Lipoylprotein => [Protein]-S8-aminomethyldihydrolipoyllysine + CO2. Reaction R03425.
2) [Protein]-S8-aminomethyldihydrolipoyllysine + Tetrahydrofolate <=> Dihydrolipoylprotein + 5,10-Methylenetetrahydrofolate + Ammonia (R04125, EC 2.1.2.10). Catalysed by glycine cleavage system T protein (aminomethyltransferase): LOC145898860 (145898860).
3) Dihydrolipoylprotein => Lipoylprotein. Dihydrolipoylprotein + NAD+ <=> Lipoylprotein + NADH + H+ (R03815, EC 1.8.1.4). Catalysed by dihydrolipoyl dehydrogenase: LOC145903993 (145903993).
4) From the substrate of step 2: Glycine + Tetrahydrofolate => Ammonia + 5,10-Methylenetetrahydrofolate. Glycine + Tetrahydrofolate + NAD+ <=> 5,10-Methylenetetrahydrofolate + Ammonia + CO2 + NADH + H+ (R01221, EC 1.4.1.27). Catalysed by dihydrolipoyl dehydrogenase: LOC145903993; glycine cleavage system T protein (aminomethyltransferase): LOC145898860.

Pentose phosphate pathway, oxidative phase, glucose-6P => ribulose-5P (module M00006, partly present):
1) beta-D-Glucose 6-phosphate => D-Glucono-1,5-lactone 6-phosphate. Reaction R02736 or R10907.
2) D-Glucono-1,5-lactone 6-phosphate => 6-Phospho-D-gluconate. Reaction R02035.
3) 6-Phospho-D-gluconate => D-Ribulose 5-phosphate. 6-Phospho-D-gluconate + NADP+ <=> D-Ribulose 5-phosphate + CO2 + NADPH + H+ (R01528, EC 1.1.1.44). Catalysed by 6-phosphogluconate dehydrogenase: LOC145902228 (145902228). Alternatively: 6-Phospho-D-gluconate + NAD+ <=> D-Ribulose 5-phosphate + CO2 + NADH + H+ (R10221, EC 1.1.1.343). Catalysed by 6-phosphogluconate dehydrogenase: LOC145902228.

Further reactions:
* Propanoyl-CoA => (S)-Methylmalonyl-CoA. ATP + Propanoyl-CoA + HCO3- <=> ADP + Orthophosphate + (S)-Methylmalonyl-CoA (R01859, EC 6.4.1.3). Catalysed by propionyl-CoA carboxylase beta subunit: LOC145901592 (145901592).
* Fumarate <=> (S)-Malate. (S)-Malate <=> Fumarate + H2O (R01082, EC 4.2.1.2). Catalysed by fumarate hydratase, class II: LOC145912508 (145912508).
* D-Glyceraldehyde 3-phosphate <=> Glycerone phosphate (R01015, EC 5.3.1.1). Catalysed by triosephosphate isomerase (TIM): LOC145909238 (145909238).
* Pyruvate => Oxaloacetate. ATP + Pyruvate + HCO3- <=> ADP + Orthophosphate + Oxaloacetate (R00344, EC 6.4.1.1). Catalysed by pyruvate carboxylase: LOC145913856 (145913856).
* Phosphoenolpyruvate => Pyruvate. ATP + Pyruvate <=> ADP + Phosphoenolpyruvate (R00200, EC 2.7.1.40). Catalysed by pyruvate kinase: LOC145912403 (145912403).
* Acetate => Acetyl-CoA. ATP + Acetate + CoA <=> AMP + Diphosphate + Acetyl-CoA (R00235, EC 6.2.1.1). Catalysed by acetyl-CoA synthetase: LOC145893856 (145893856), LOC145903785 (145903785).
* Propanoyl-CoA => Propenoyl-CoA. Propanoyl-CoA + Oxygen <=> Propenoyl-CoA + Hydrogen peroxide (R12356, EC 1.3.3.6). Catalysed by acyl-CoA oxidase: LOC145903922 (145903922), LOC145909276 (145909276), LOC145913226 (145913226).
* Glycerone => Glycerone phosphate. ATP + Glycerone <=> ADP + Glycerone phosphate (R01011, EC 2.7.1.29). Catalysed by triose/dihydroxyacetone kinase / FAD-AMP lyase (cyclizing): LOC145897045 (145897045).
* Citrate <=> Isocitrate (R01324, EC 4.2.1.3). Catalysed by aconitate hydratase: LOC145906669 (145906669), LOC145907495 (145907495).
* Succinyl-CoA <=> Succinate. GTP + Succinate + CoA <=> GDP + Orthophosphate + Succinyl-CoA (R00432, EC 6.2.1.4). Catalysed by succinyl-CoA synthetase alpha subunit: LOC145898971 (145898971).
* Succinyl-CoA <=> Succinate. ITP + Succinate + CoA <=> IDP + Orthophosphate + Succinyl-CoA (R00727, EC 6.2.1.4). Catalysed by succinyl-CoA synthetase alpha subunit: LOC145898971.
* Pyruvate => Acetyl-CoA. Pyruvate + CoA + NAD+ <=> Acetyl-CoA + CO2 + NADH + H+ (R00209, EC 1.2.1.104). Catalysed by dihydrolipoyl dehydrogenase: LOC145903993.
* Butanoyl-CoA => Crotonoyl-CoA. Butanoyl-CoA + FAD <=> FADH2 + Crotonoyl-CoA (R01175, EC 1.3.3.6). Catalysed by acyl-CoA oxidase: LOC145903922, LOC145909276, LOC145913226.
* 2-Oxoglutarate => Succinyl-CoA. 2-Oxoglutarate + CoA + NAD+ <=> Succinyl-CoA + CO2 + NADH + H+ (R08549, EC 1.2.1.105). Catalysed by dihydrolipoyl dehydrogenase: LOC145903993.
* L-Serine => Ammonia + Pyruvate. L-Serine <=> Pyruvate + Ammonia (R00220, EC 4.3.1.19). Catalysed by threonine dehydratase: LOC145905703 (145905703).
